Lactobacillus rhamnosus strain 526_LRHA (Tjmoutinho/Lactobacillus): Tryptophan metabolism
Organism: Lacticaseibacillus rhamnosus
4 reactions and 3 genes.
The model file names no subsystems; reactions are grouped by the subsystem or pathway that their identifiers have in BiGG, VMH, KEGG or MetaCyc, so a group may be only a fragment of its pathway.

reaction | equation | compartment | EC | gene rule | PMID
rxn03366 | H2O + NADP + 5-(2'-Formylethyl)-4,6-dihydroxypicolinate ⇌ NADPH + 2 H+ + 5-(2'-Carboxyethyl)-4,6-dihydroxypicolinate | cytosol | 1.2.1.- | 47715__SBML_DOThSBML_DOT__peg_._278 | -
rxn03365 | H2O + NAD + 5-(2'-Formylethyl)-4,6-dihydroxypicolinate ⇌ NADH + 2 H+ + 5-(2'-Carboxyethyl)-4,6-dihydroxypicolinate | cytosol | 1.2.1.- | 47715__SBML_DOThSBML_DOT__peg_._278 | -
2-oxoadipate dehydrogenase complex | NAD + CoA + H+ + 2-Oxoadipate ⇌ NADH + CO2 + Glutaryl-CoA | cytosol | 1.2.4.2, 1.8.1.4, 2.3.1.61 | 47715__SBML_DOThSBML_DOT__peg_._1867 | -
Indole-3-acetamide amidohydrolase | H2O + Indole-3-acetamide → NH3 + Indoleacetate | cytosol | 3.5.1.4 | 47715__SBML_DOThSBML_DOT__peg_._780 | -